A KEGG organism pathway
Organism: Bufo gargarizans (Asiatic toad) (Eukaryotes > Animals > Amphibians > Anura) (part 3 of 3)
Projected from a reference pathway through KEGG orthologs, so not all of it need apply to this organism.

Further reactions
  Glutaryl-CoA <=> Crotonoyl-CoA. Glutaryl-CoA + Electron-transferring flavoprotein <=> Crotonoyl-CoA + Reduced electron-transferring flavoprotein + CO2 (R02488, EC 1.3.8.6). Catalysed by glutaryl-CoA dehydrogenase: GCDH (122927282).
  L-2-Aminoadipate 6-semialdehyde <=> N6-(L-1,3-Dicarboxypropyl)-L-lysine. N6-(L-1,3-Dicarboxypropyl)-L-lysine + NAD+ + H2O <=> L-Glutamate + L-2-Aminoadipate 6-semialdehyde + NADH + H+ (R02313, EC 1.5.1.9). Catalysed by alpha-aminoadipic semialdehyde synthase: AASS (122927937).
  N6-(L-1,3-Dicarboxypropyl)-L-lysine <=> L-Lysine. N6-(L-1,3-Dicarboxypropyl)-L-lysine + NADP+ + H2O <=> L-Lysine + 2-Oxoglutarate + NADPH + H+ (R00716, EC 1.5.1.8). Catalysed by alpha-aminoadipic semialdehyde synthase: AASS.
  L-2-Aminoadipate <=> L-2-Aminoadipate 6-semialdehyde. L-2-Aminoadipate 6-semialdehyde + NAD+ + H2O <=> L-2-Aminoadipate + NADH + H+ (R03102, EC 1.2.1.31). Catalysed by aldehyde dehydrogenase family 7 member A1: ALDH7A1.
  L-2-Aminoadipate <=> L-2-Aminoadipate 6-semialdehyde. L-2-Aminoadipate 6-semialdehyde + NADP+ + H2O <=> L-2-Aminoadipate + NADPH + H+ (R03103, EC 1.2.1.31). Catalysed by aldehyde dehydrogenase family 7 member A1: ALDH7A1.
  Cephalosporin C <=> (7R)-7-(5-Carboxy-5-oxopentanoyl)aminocephalosporinate. Cephalosporin C + H2O + Oxygen <=> (7R)-7-(5-Carboxy-5-oxopentanoyl)aminocephalosporinate + Ammonia + Hydrogen peroxide (R07400, EC 1.4.3.3). Catalysed by D-amino-acid oxidase: DAO (122924348).
  S-Adenosyl-L-methionine <=> S-Adenosylmethioninamine. S-Adenosyl-L-methionine + H+ <=> S-Adenosylmethioninamine + CO2 (R00178, EC 4.1.1.50). Catalysed by S-adenosylmethionine decarboxylase: AMD1 (122934659).
  L-Arginine <=> Urea + L-Ornithine. L-Arginine + H2O <=> L-Ornithine + Urea (R00551, EC 3.5.3.1). Catalysed by arginase: ARG2 (122921929), ARG1 (122933763).
  L-Arginine <=> L-Citrulline. 2 L-Arginine + 4 Oxygen + 3 NADPH + 3 H+ <=> 2 Nitric oxide + 2 L-Citrulline + 3 NADP+ + 4 H2O (R00557, EC 1.14.13.39). Catalysed by nitric-oxide synthase, brain: NOS1 (122935037); nitric-oxide synthase, inducible: 122930441, 122931705; nitric-oxide synthase, endothelial: 122938595, 122938785.
  Propanoyl-CoA <=> (S)-Methylmalonyl-CoA. ATP + Propanoyl-CoA + HCO3- <=> ADP + Orthophosphate + (S)-Methylmalonyl-CoA (R01859, EC 6.4.1.3). Catalysed by propionyl-CoA carboxylase alpha subunit: PCCA (122932152); propionyl-CoA carboxylase beta subunit: PCCB (122934440).
  Isocitrate <=> 2-Oxoglutarate. Isocitrate + NAD+ <=> 2-Oxoglutarate + CO2 + NADH + H+ (R00709, EC 1.1.1.41). Catalysed by isocitrate dehydrogenase (NAD+): IDH3B (122923286), IDH3A (122929715), IDH3G (122946358).
  Isocitrate <=> Oxalosuccinate. Isocitrate + NADP+ <=> Oxalosuccinate + NADPH + H+ (R01899, EC 1.1.1.42). Catalysed by isocitrate dehydrogenase: IDH2 (122927562), IDH1 (122944852).
  Oxalosuccinate <=> 2-Oxoglutarate. Oxalosuccinate <=> 2-Oxoglutarate + CO2 (R00268, EC 1.1.1.42). Catalysed by isocitrate dehydrogenase: IDH2, IDH1.
  (S)-Malate <=> Fumarate. (S)-Malate <=> Fumarate + H2O (R01082, EC 4.2.1.2). Catalysed by fumarate hydratase, class II: FH (122935418).
  D-Glucose 1-phosphate <=> alpha-D-Glucose 6-phosphate (R00959, EC 5.4.2.2). Catalysed by phosphoglucomutase: PGM1 (122943186); phosphoglucomutase / phosphopentomutase: PGM2 (122940194).
  alpha-D-Glucose 6-phosphate <=> beta-D-Glucose 6-phosphate (R02739, EC 5.3.1.9). Catalysed by glucose-6-phosphate isomerase: GPI (122920603).
  beta-D-Glucose 6-phosphate <=> D-Glucono-1,5-lactone 6-phosphate. beta-D-Glucose 6-phosphate + NADP+ <=> D-Glucono-1,5-lactone 6-phosphate + NADPH + H+ (R02736, EC 1.1.1.363, 1.1.1.49). Catalysed by glucose-6-phosphate 1-dehydrogenase: G6PD (122946402); hexose-6-phosphate dehydrogenase: H6PD (122928701).
  D-Glucono-1,5-lactone 6-phosphate <=> 6-Phospho-D-gluconate. D-Glucono-1,5-lactone 6-phosphate + H2O <=> 6-Phospho-D-gluconate (R02035, EC 3.1.1.31). Catalysed by 6-phosphogluconolactonase: PGLS (122927362); hexose-6-phosphate dehydrogenase: H6PD.
  6-Phospho-D-gluconate <=> D-Ribulose 5-phosphate. 6-Phospho-D-gluconate + NADP+ <=> D-Ribulose 5-phosphate + CO2 + NADPH + H+ (R01528, EC 1.1.1.44). Catalysed by 6-phosphogluconate dehydrogenase: PGD (122928815).
  6-Phospho-D-gluconate <=> D-Ribulose 5-phosphate. 6-Phospho-D-gluconate + NAD+ <=> D-Ribulose 5-phosphate + CO2 + NADH + H+ (R10221, EC 1.1.1.343). Catalysed by 6-phosphogluconate dehydrogenase: PGD.
  beta-D-Glucose 6-phosphate <=> D-Glucono-1,5-lactone 6-phosphate. beta-D-Glucose 6-phosphate + NAD+ <=> D-Glucono-1,5-lactone 6-phosphate + NADH + H+ (R10907, EC 1.1.1.363). Catalysed by glucose-6-phosphate 1-dehydrogenase: G6PD.
  alpha-D-Glucose 6-phosphate <=> beta-D-Fructose 6-phosphate (R02740, EC 5.3.1.9). Catalysed by glucose-6-phosphate isomerase: GPI.
  alpha-D-Glucose 6-phosphate <=> D-Fructose 6-phosphate (R13199, EC 5.3.1.9). Catalysed by glucose-6-phosphate isomerase: GPI.
  D-Glucose 1-phosphate <=> D-Glucose 6-phosphate (R08639, EC 5.4.2.2). Catalysed by phosphoglucomutase: PGM1.
  D-Glucose 6-phosphate <=> D-Glucose. ATP + D-Glucose <=> ADP + D-Glucose 6-phosphate (R00299, EC 2.7.1.1, 2.7.1.2). Catalysed by hexokinase: 122927449, 122928141, HK1 (122940005), HKDC1 (122941563); glucokinase: GCK (122929466).
  D-Glucono-1,5-lactone <=> D-Gluconic acid. D-Glucono-1,5-lactone + H2O <=> D-Gluconic acid (R01519, EC 3.1.1.17). Catalysed by gluconolactonase: 122931061, 122933381.
  D-Gluconic acid <=> 6-Phospho-D-gluconate. ATP + D-Gluconic acid <=> ADP + 6-Phospho-D-gluconate (R01737, EC 2.7.1.12). Catalysed by gluconokinase: IDNK (122932993).
  D-Glucose 6-phosphate <=> D-Glucose. D-Glucose 6-phosphate + H2O <=> D-Glucose + Orthophosphate (R00303, EC 3.1.3.9). Catalysed by glucose-6-phosphatase: G6PC3 (122940750), 122940803, 122940839, 122940890, 122940956.
  D-Glucose 6-phosphate <=> D-Fructose 6-phosphate (R00771, EC 5.3.1.9). Catalysed by glucose-6-phosphate isomerase: GPI.
  D-Glucose 6-phosphate <=> 1D-myo-Inositol 3-phosphate (R07324, EC 5.5.1.4). Catalysed by myo-inositol-1-phosphate synthase: ISYNA1 (122927221).
  1D-myo-Inositol 3-phosphate <=> myo-Inositol. 1D-myo-Inositol 3-phosphate + H2O <=> myo-Inositol + Orthophosphate (R01187, EC 3.1.3.25). Catalysed by myo-inositol-1(or 4)-monophosphatase: IMPA1 (122938096), IMPA2 (122938261).
  Starch <=> D-Glucose 1-phosphate. Starch + Orthophosphate <=> Amylose + D-Glucose 1-phosphate (R02111, EC 2.4.1.1). Catalysed by glycogen phosphorylase: PYGM (122920334), PYGL (122921794), PYGB (122934307); glycogen debranching enzyme: AGL (122944260).
  Starch <=> Maltose + Dextrin. Starch <=> Dextrin + Maltose (R02112, EC 3.2.1.1). Catalysed by alpha-amylase: 122943777.
  Maltodextrin <=> Maltose. Maltodextrin + H2O <=> Maltose (R11262, EC 3.2.1.1). Catalysed by alpha-amylase: 122943777.
  alpha,alpha-Trehalose <=> D-Glucose. alpha,alpha-Trehalose + H2O <=> 2 D-Glucose (R00010, EC 3.2.1.28). Catalysed by alpha,alpha-trehalase: TREH (122934249).
  Succinate <=> Succinyl-CoA. GTP + Succinate + CoA <=> GDP + Orthophosphate + Succinyl-CoA (R00432, EC 6.2.1.4). Catalysed by succinyl-CoA synthetase alpha subunit: SUCLG1 (122941068); succinyl-CoA synthetase beta subunit: SUCLA2 (122931139), SUCLG2 (122943983).
  Succinate <=> Succinyl-CoA. ITP + Succinate + CoA <=> IDP + Orthophosphate + Succinyl-CoA (R00727, EC 6.2.1.4). Catalysed by succinyl-CoA synthetase alpha subunit: SUCLG1; succinyl-CoA synthetase beta subunit: SUCLA2, SUCLG2.
  Succinate <=> Fumarate. Quinone + Succinate <=> Hydroquinone + Fumarate (R02164, EC 1.3.5.1). Catalysed by succinate dehydrogenase (ubiquinone) flavoprotein subunit: SDHA (122938270); succinate dehydrogenase (ubiquinone) iron-sulfur subunit: SDHB (122929065); succinate dehydrogenase (ubiquinone) cytochrome b560 subunit: SDHC (122924062); succinate dehydrogenase (ubiquinone) membrane anchor subunit: SDHD (122926942).
  L-Threonine <=> 2-Oxobutanoate. L-Threonine <=> 2-Oxobutanoate + Ammonia (R00996, EC 4.3.1.19). Catalysed by threonine dehydratase: 122942385; L-serine/L-threonine ammonia-lyase: 122924335, SDSL.
  Fe-coproporphyrin III <=> Coproporphyrin III. Fe-coproporphyrin III + 2 H+ <=> Coproporphyrin III + Fe2+ (R11329, EC 4.99.1.9). Catalysed by protoporphyrin/coproporphyrin ferrochelatase: FECH.
  Aminofructose 6-phosphate <=> Iminoerythrose 4-phosphate. Aminofructose 6-phosphate + D-Ribose 5-phosphate <=> Iminoerythrose 4-phosphate + Sedoheptulose 7-phosphate (R06590, EC 2.2.1.1). Catalysed by transketolase: TKT, TKTL1.
  Cadaverine <=> 5-Aminopentanal. Cadaverine + H2O + Oxygen <=> 5-Aminopentanal + Ammonia + Hydrogen peroxide (R06740, EC 1.4.3.21). Catalysed by primary-amine oxidase: 122940224, 122941193, 122941509.
  AMP <=> ADP. ADP + H2O <=> AMP + Orthophosphate (R00122, EC 3.6.1.5). Catalysed by apyrase: 122922116, ENTPD3, ENTPD1, ENTPD8, 122946629.
  AMP <=> ADP. ATP + AMP <=> 2 ADP (R00127, EC 2.7.4.3). Catalysed by adenylate kinase: AK1 (122919368), AK8 (122919391), AK7 (122921853), AK2 (122932590), AK4 (122943019), AK5 (122943064); adenylate kinase: AK6 (122935804); adenylate/nucleoside-diphosphate kinase: AK9.
  AMP <=> IMP. AMP + H2O <=> IMP + Ammonia (R00181, EC 3.5.4.6). Catalysed by AMP deaminase: AMPD3 (122921072), AMPD2 (122933357), AMPD1 (122933472).
  IMP <=> 1-(5'-Phosphoribosyl)-5-formamido-4-imidazolecarboxamide. IMP + H2O <=> 1-(5'-Phosphoribosyl)-5-formamido-4-imidazolecarboxamide (R01127, EC 3.5.4.10). Catalysed by phosphoribosylaminoimidazolecarboxamide formyltransferase / IMP cyclohydrolase: ATIC (122945636).
  IMP <=> Xanthosine 5'-phosphate. IMP + NAD+ + H2O <=> Xanthosine 5'-phosphate + NADH + H+ (R01130, EC 1.1.1.205). Catalysed by IMP dehydrogenase: IMPDH1 (122927764), IMPDH2 (122943449).
  Xanthosine 5'-phosphate <=> Xanthine. Xanthosine 5'-phosphate + Diphosphate <=> Xanthine + 5-Phospho-alpha-D-ribose 1-diphosphate (R02142, EC 2.4.2.8). Catalysed by hypoxanthine phosphoribosyltransferase: HPRT1 (122946107).
  Xanthosine 5'-phosphate <=> Xanthosine. Xanthosine 5'-phosphate + H2O <=> Xanthosine + Orthophosphate (R02719, EC 3.1.3.5). Catalysed by 5'-nucleotidase: NT5DC4 (122927372), NT5C1A (122932202), 122935737, NT5C2 (122940979), NT5M (122944455); 5'-nucleotidase: NT5E (122934137).
  Xanthosine <=> Xanthine. Xanthosine + Orthophosphate <=> Xanthine + alpha-D-Ribose 1-phosphate (R02297, EC 2.4.2.1). Catalysed by purine-nucleoside phosphorylase: PNP (122924027), 122942346.
  AMP <=> ADP. Nucleoside triphosphate + AMP <=> NDP + ADP (R00333, EC 2.7.4.10). Catalysed by nucleoside-triphosphate--adenylate kinase: AK3 (122932463).
  L-Asparagine <=> L-Aspartate. L-Asparagine + H2O <=> L-Aspartate + Ammonia (R00485, EC 3.5.1.1). Catalysed by L-asparaginase / beta-aspartyl-peptidase: ASRGL1 (122935604), 122935633.
  Sulfate <=> Adenylyl sulfate. ATP + Sulfate <=> Diphosphate + Adenylyl sulfate (R00529, EC 2.7.7.4). Catalysed by 3'-phosphoadenosine 5'-phosphosulfate synthase: PAPSS2 (122940848), PAPSS1 (122943396).
  N-Acetylornithine <=> L-Ornithine. N-Acetylornithine + H2O <=> Acetate + L-Ornithine (R00669, EC 3.5.1.14). Catalysed by aminoacylase: ACY1 (122943534).
  (S)-Lactate <=> Pyruvate. (S)-Lactate + NAD+ <=> Pyruvate + NADH + H+ (R00703, EC 1.1.1.27). Catalysed by L-lactate dehydrogenase: 122920187, 122928445.
  Ethanol <=> Acetaldehyde. Ethanol + NADP+ <=> Acetaldehyde + NADPH + H+ (R00746, EC 1.1.1.2). Catalysed by alcohol dehydrogenase (NADP+): AKR1A1 (122943710).
  Ethanol <=> Acetaldehyde. Ethanol + NAD+ <=> Acetaldehyde + NADH + H+ (R00754, EC 1.1.1.1). Catalysed by S-(hydroxymethyl)glutathione dehydrogenase / alcohol dehydrogenase: 122944110; alcohol dehydrogenase 1/7: 122924580, 122924588, 122924609, 122924634, 122924651, 122924670, 122924684, 122924698, 122926143, 122944140, 122944187.
  5-Phosphoribosylamine <=> 5-Phospho-alpha-D-ribose 1-diphosphate. 5-Phosphoribosylamine + Diphosphate + L-Glutamate <=> L-Glutamine + 5-Phospho-alpha-D-ribose 1-diphosphate + H2O (R01072, EC 2.4.2.14). Catalysed by amidophosphoribosyltransferase: PPAT (122939352).
  L-Leucine <=> 4-Methyl-2-oxopentanoate. L-Leucine + 2-Oxoglutarate <=> 4-Methyl-2-oxopentanoate + L-Glutamate (R01090, EC 2.6.1.42). Catalysed by branched-chain amino acid aminotransferase: 122928457, 122928458, 122928554, 122928563.
  Butanoyl-CoA <=> Crotonoyl-CoA. Butanoyl-CoA + FAD <=> FADH2 + Crotonoyl-CoA (R01175, EC 1.3.3.6, 1.3.8.1, 1.3.8.7). Catalysed by acyl-CoA oxidase: ACOX3, ACOX1; butyryl-CoA dehydrogenase: ACADS (122924401); acyl-CoA dehydrogenase: ACADM (122943249); short-chain 2-methylacyl-CoA dehydrogenase: ACADSB (122939774).
  alpha-D-Glucose <=> beta-D-Glucose (R01602, EC 5.1.3.3). Catalysed by aldose 1-epimerase: GALM (122934683).
  beta-D-Glucose <=> beta-D-Glucose 6-phosphate. ATP + beta-D-Glucose <=> ADP + beta-D-Glucose 6-phosphate (R01600, EC 2.7.1.1, 2.7.1.2). Catalysed by hexokinase: 122927449, 122928141, HK1, HKDC1; glucokinase: GCK.
  beta-D-Glucose <=> beta-D-Glucose 6-phosphate. beta-D-Glucose + ADP <=> beta-D-Glucose 6-phosphate + AMP (R09086, EC 2.7.1.147). Catalysed by ADP-dependent glucokinase: ADPGK (122929703), 122934462.
  alpha-D-Glucose <=> alpha-D-Glucose 6-phosphate. ATP + alpha-D-Glucose <=> ADP + alpha-D-Glucose 6-phosphate (R01786, EC 2.7.1.1, 2.7.1.2). Catalysed by hexokinase: 122927449, 122928141, HK1, HKDC1; glucokinase: GCK.
  (S)-3-Hydroxybutanoyl-CoA <=> Acetoacetyl-CoA. (S)-3-Hydroxybutanoyl-CoA + NAD+ <=> Acetoacetyl-CoA + NADH + H+ (R01975, EC 1.1.1.35). Catalysed by 3-hydroxyacyl-CoA dehydrogenase: HADH (122943892); enoyl-CoA hydratase / 3-hydroxyacyl-CoA dehydrogenase / 3,2-trans-enoyl-CoA isomerase: EHHADH (122945387).
  2-Hexaprenyl-3-methyl-5-hydroxy-6-methoxy-1,4-benzoquinone <=> Ubiquinone-6. 2-Hexaprenyl-3-methyl-5-hydroxy-6-methoxy-1,4-benzoquinone + S-Adenosyl-L-methionine <=> Ubiquinone-6 + S-Adenosyl-L-homocysteine (R02175, EC 2.1.1.64). Catalysed by polyprenyldihydroxybenzoate methyltransferase / 3-demethylubiquinol 3-O-methyltransferase: COQ3.
  Bilirubin <=> Bilirubin beta-diglucuronide. 2 UDP-glucuronate + Bilirubin <=> 2 UDP + Bilirubin beta-diglucuronide (R02389, EC 2.4.1.17). Catalysed by glucuronosyltransferase: 122944480, 122944920.
  Bilirubin beta-diglucuronide <=> D-Urobilinogen. Bilirubin beta-diglucuronide + 2 H2O + 3 Reduced acceptor <=> D-Urobilinogen + 2 D-Glucuronate + 3 Acceptor (R04979, EC 3.2.1.31). Catalysed by beta-glucuronidase: GUSB (122931655).
  Bilirubin <=> Biliverdin. Bilirubin + NAD+ <=> Biliverdin + NADH + H+ (R02391, EC 1.3.1.24). Catalysed by biliverdin reductase: BLVRA (122939192); biliverdin reductase / flavin reductase: BLVRB (122923946).
  Bilirubin <=> Biliverdin. Bilirubin + NADP+ <=> Biliverdin + NADPH + H+ (R02393, EC 1.3.1.24). Catalysed by biliverdin reductase: BLVRA; biliverdin reductase / flavin reductase: BLVRB.
  Prunasin <=> Mandelonitrile. Prunasin + H2O <=> Mandelonitrile + D-Glucose (R02558, EC 3.2.1.21). Catalysed by beta-glucosidase: 122933124; beta-glucosidase: 122926293, 122938632.
  Long-chain acyl-CoA <=> Long-chain fatty acid. Long-chain acyl-CoA + H2O <=> Long-chain fatty acid + CoA (R09450, EC 3.1.2.2). Catalysed by acyl-coenzyme A thioesterase 1/2/4: 122921574, 122921656, 122922152, 122922153; acyl-coenzyme A thioesterase THEM4: 122921918; acyl-coenzyme A thioesterase 7: ACOT7 (122928861).
  Long-chain acyl-CoA <=> Long-chain alcohol. Long-chain acyl-CoA + 2 NADPH + 2 H+ <=> Long-chain alcohol + 2 NADP+ + CoA (R10104, EC 1.2.1.84). Catalysed by alcohol-forming fatty acyl-CoA reductase: 122920335, 122920399.
  Prunasin <=> Amygdalin. Prunasin + D-Glucose <=> Amygdalin + H2O (R02985, EC 3.2.1.21). Catalysed by beta-glucosidase: 122933124; beta-glucosidase: 122926293, 122938632.
  (S)-3-Hydroxybutanoyl-CoA <=> Crotonoyl-CoA. (S)-3-Hydroxybutanoyl-CoA <=> Crotonoyl-CoA + H2O (R03026, EC 4.2.1.17). Catalysed by enoyl-CoA hydratase: 122920496, 122920699; enoyl-CoA hydratase / 3-hydroxyacyl-CoA dehydrogenase / 3,2-trans-enoyl-CoA isomerase: EHHADH; enoyl-CoA hydratase / long-chain 3-hydroxyacyl-CoA dehydrogenase: HADHA (122933725).
  (S)-2-Methylbutanoyl-CoA <=> 2-Methylbut-2-enoyl-CoA. (S)-2-Methylbutanoyl-CoA + Acceptor <=> 2-Methylbut-2-enoyl-CoA + Reduced acceptor (R03172, EC 1.3.8.1, 1.3.8.5, 1.3.8.7). Catalysed by butyryl-CoA dehydrogenase: ACADS; acyl-CoA dehydrogenase: ACADM; short-chain 2-methylacyl-CoA dehydrogenase: ACADSB.
  Links (S)-2-Methylbutanoyl-CoA and CoA. (S)-2-Methylbutanoyl-CoA + Enzyme N6-(dihydrolipoyl)lysine <=> CoA + [Dihydrolipoyllysine-residue (2-methylpropanoyl)transferase] S-(2-methylbutanoyl)dihydrolipoyllysine (R03174, EC 2.3.1.168). Catalysed by 2-oxoisovalerate dehydrogenase E2 component (dihydrolipoyl transacylase): DBT (122943309).
  Lathosterol <=> 5alpha-Cholest-8-en-3beta-ol (R03353, EC 5.3.3.5). Catalysed by cholestenol Delta-isomerase: EBP.
  Calcidiol <=> Vitamin D3. Calcidiol + [Oxidized NADPH---hemoprotein reductase] + H2O <=> Vitamin D3 + [Reduced NADPH---hemoprotein reductase] + Oxygen (R03611, EC 1.14.14.24). Catalysed by vitamin D 25-hydroxylase: 122920379.
  5-Phosphoribosylamine <=> 5'-Phosphoribosylglycinamide. ATP + 5-Phosphoribosylamine + Glycine <=> ADP + Orthophosphate + 5'-Phosphoribosylglycinamide (R04144, EC 6.3.4.13). Catalysed by phosphoribosylamine--glycine ligase / phosphoribosylglycinamide formyltransferase / phosphoribosylformylglycinamidine cyclo-ligase: 122928736, 122930815, 122931865.
  5'-Phosphoribosylglycinamide <=> 5'-Phosphoribosyl-N-formylglycinamide. 10-Formyltetrahydrofolate + 5'-Phosphoribosylglycinamide <=> Tetrahydrofolate + 5'-Phosphoribosyl-N-formylglycinamide (R04325, EC 2.1.2.2). Catalysed by phosphoribosylamine--glycine ligase / phosphoribosylglycinamide formyltransferase / phosphoribosylformylglycinamidine cyclo-ligase: 122928736, 122930815, 122931865.
  5'-Phosphoribosyl-N-formylglycinamide <=> 2-(Formamido)-N1-(5'-phosphoribosyl)acetamidine. ATP + 5'-Phosphoribosyl-N-formylglycinamide + L-Glutamine + H2O <=> ADP + Orthophosphate + 2-(Formamido)-N1-(5'-phosphoribosyl)acetamidine + L-Glutamate (R04463, EC 6.3.5.3). Catalysed by phosphoribosylformylglycinamidine synthase: PFAS (122944739).
  2-(Formamido)-N1-(5'-phosphoribosyl)acetamidine <=> Aminoimidazole ribotide. ATP + 2-(Formamido)-N1-(5'-phosphoribosyl)acetamidine <=> ADP + Orthophosphate + Aminoimidazole ribotide (R04208, EC 6.3.3.1). Catalysed by phosphoribosylamine--glycine ligase / phosphoribosylglycinamide formyltransferase / phosphoribosylformylglycinamidine cyclo-ligase: 122928736, 122930815, 122931865.
  1-(5-Phospho-D-ribosyl)-5-amino-4-imidazolecarboxylate <=> Aminoimidazole ribotide. 1-(5-Phospho-D-ribosyl)-5-amino-4-imidazolecarboxylate <=> Aminoimidazole ribotide + CO2 (R04209, EC 4.1.1.21). Catalysed by phosphoribosylaminoimidazole carboxylase / phosphoribosylaminoimidazole-succinocarboxamide synthase: 122939229, 122941977.
  1-(5-Phospho-D-ribosyl)-5-amino-4-imidazolecarboxylate <=> 1-(5'-Phosphoribosyl)-5-amino-4-(N-succinocarboxamide)-imidazole. ATP + 1-(5-Phospho-D-ribosyl)-5-amino-4-imidazolecarboxylate + L-Aspartate <=> ADP + Orthophosphate + 1-(5'-Phosphoribosyl)-5-amino-4-(N-succinocarboxamide)-imidazole (R04591, EC 6.3.2.6). Catalysed by phosphoribosylaminoimidazole carboxylase / phosphoribosylaminoimidazole-succinocarboxamide synthase: 122939229, 122941977.
  1-(5'-Phosphoribosyl)-5-amino-4-(N-succinocarboxamide)-imidazole <=> 1-(5'-Phosphoribosyl)-5-amino-4-imidazolecarboxamide. 1-(5'-Phosphoribosyl)-5-amino-4-(N-succinocarboxamide)-imidazole <=> Fumarate + 1-(5'-Phosphoribosyl)-5-amino-4-imidazolecarboxamide (R04559, EC 4.3.2.2). Catalysed by adenylosuccinate lyase: ADSL (122943270).
  1-(5'-Phosphoribosyl)-5-amino-4-imidazolecarboxamide <=> 1-(5'-Phosphoribosyl)-5-formamido-4-imidazolecarboxamide. 10-Formyltetrahydrofolate + 1-(5'-Phosphoribosyl)-5-amino-4-imidazolecarboxamide <=> Tetrahydrofolate + 1-(5'-Phosphoribosyl)-5-formamido-4-imidazolecarboxamide (R04560, EC 2.1.2.3). Catalysed by phosphoribosylaminoimidazolecarboxamide formyltransferase / IMP cyclohydrolase: ATIC.
  (2S,3S)-3-Hydroxy-2-methylbutanoyl-CoA <=> 2-Methylacetoacetyl-CoA. (2S,3S)-3-Hydroxy-2-methylbutanoyl-CoA + NAD+ <=> 2-Methylacetoacetyl-CoA + NADH + H+ (R04203, EC 1.1.1.178, 1.1.1.35). Catalysed by 3-hydroxyacyl-CoA dehydrogenase: HADH; enoyl-CoA hydratase / 3-hydroxyacyl-CoA dehydrogenase / 3,2-trans-enoyl-CoA isomerase: EHHADH; 3-hydroxyacyl-CoA dehydrogenase / 3-hydroxy-2-methylbutyryl-CoA dehydrogenase: HSD17B10 (122946398).
  (2S,3S)-3-Hydroxy-2-methylbutanoyl-CoA <=> 2-Methylbut-2-enoyl-CoA. (2S,3S)-3-Hydroxy-2-methylbutanoyl-CoA <=> 2-Methylbut-2-enoyl-CoA + H2O (R04204, EC 4.2.1.17). Catalysed by enoyl-CoA hydratase: 122920496, 122920699; enoyl-CoA hydratase / 3-hydroxyacyl-CoA dehydrogenase / 3,2-trans-enoyl-CoA isomerase: EHHADH; enoyl-CoA hydratase / long-chain 3-hydroxyacyl-CoA dehydrogenase: HADHA.
  Lathosterol <=> 7-Dehydrocholesterol. Lathosterol + 2 Ferrocytochrome b5 + Oxygen + 2 H+ <=> 7-Dehydrocholesterol + 2 Ferricytochrome b5 + 2 H2O (R07215, EC 1.14.19.20). Catalysed by Delta7-sterol 5-desaturase: SC5D.
  1,7-Dimethylxanthine <=> 1,7-Dimethyluric acid. 1,7-Dimethylxanthine + Oxygen + H2O <=> 1,7-Dimethyluric acid + Hydrogen peroxide (R07977, EC 1.17.3.2). Catalysed by xanthine dehydrogenase/oxidase: XDH (122936166).
  alpha-D-Glucose <=> alpha-D-Glucose 6-phosphate. alpha-D-Glucose + ADP <=> alpha-D-Glucose 6-phosphate + AMP (R09085, EC 2.7.1.147). Catalysed by ADP-dependent glucokinase: ADPGK, 122934462.
  Very-long-chain (3R)-3-hydroxyacyl-CoA <=> Very-long-chain 3-oxoacyl-CoA. Very-long-chain (3R)-3-hydroxyacyl-CoA + NADP+ <=> Very-long-chain 3-oxoacyl-CoA + NADPH + H+ (R10826, EC 1.1.1.330). Catalysed by 17beta-estradiol 17-dehydrogenase / very-long-chain 3-oxoacyl-CoA reductase: HSD17B12 (122920136), 122923590, 122923913, 122924092, 122924094, 122924095, 122924096, 122924097.
  Very-long-chain (3R)-3-hydroxyacyl-CoA <=> Very-long-chain trans-2,3-dehydroacyl-CoA. Very-long-chain (3R)-3-hydroxyacyl-CoA <=> Very-long-chain trans-2,3-dehydroacyl-CoA + H2O (R10827, EC 4.2.1.134). Catalysed by very-long-chain (3R)-3-hydroxyacyl-CoA dehydratase: HACD2 (122923647), HACD3 (122927497), HACD1 (122938663), HACD4 (122943329).
  Very-long-chain trans-2,3-dehydroacyl-CoA <=> Very-long-chain acyl-CoA. Very-long-chain acyl-CoA + NADP+ <=> Very-long-chain trans-2,3-dehydroacyl-CoA + NADPH + H+ (R10828, EC 1.3.1.93). Catalysed by very-long-chain enoyl-CoA reductase: 122927358, 122927359, 122943401.
  UDP-glucose <=> D-Glucose 1-phosphate. UDP-glucose + H2O <=> UMP + D-Glucose 1-phosphate (R00287, EC 3.6.1.9). Catalysed by ectonucleotide pyrophosphatase/phosphodiesterase family member 1/3: ENPP3 (122934190), ENPP1 (122935687).
  UDP-glucose <=> D-Glucose 1-phosphate. UTP + D-Glucose 1-phosphate <=> Diphosphate + UDP-glucose (R00289, EC 2.7.7.9). Catalysed by UTP--glucose-1-phosphate uridylyltransferase: UGP2 (122934102).
  UDP-glucose <=> Amylose. UDP-glucose + Amylose <=> UDP + Amylose (R00292, EC 2.4.1.11). Catalysed by glycogen synthase: GYS2 (122926621), 122928606; glycogenin: GYG1 (122934439), 122940723.
  D-Fructose <=> D-Fructose 6-phosphate. ATP + D-Fructose <=> ADP + D-Fructose 6-phosphate (R00760, EC 2.7.1.1). Catalysed by hexokinase: 122927449, 122928141, HK1, HKDC1.
  Sucrose <=> D-Fructose. Sucrose + H2O <=> D-Fructose + D-Glucose (R00801, EC 3.2.1.20). Catalysed by maltase-glucoamylase: SI (122934404); lysosomal alpha-glucosidase: 122942621, 122942622.
  (S)-3-Methyl-2-oxopentanoic acid + Enzyme N6-(lipoyl)lysine <=> [Dihydrolipoyllysine-residue (2-methylpropanoyl)transferase] S-(2-methylbutanoyl)dihydrolipoyllysine + CO2 (R04225, EC 1.2.4.4). Catalysed by 2-oxoisovalerate dehydrogenase E1 component subunit alpha: BCKDHA (122946354); 2-oxoisovalerate dehydrogenase E1 component subunit beta: BCKDHB (122934504).
  Episterol + 2 Ferrocytochrome b5 + Oxygen + 2 H+ <=> 5,7,24(28)-Ergostatrienol + 2 Ferricytochrome b5 + 2 H2O (R07505). Catalysed by Delta7-sterol 5-desaturase: SC5D.
  Enzyme N6-(dihydrolipoyl)lysine + NAD+ <=> Enzyme N6-(lipoyl)lysine + NADH + H+ (R07618, EC 1.8.1.4). Catalysed by dihydrolipoyl dehydrogenase: DLD.

Other genes on the map
  PDHX (122920182): dihydrolipoamide dehydrogenase-binding protein of pyruvate dehydrogenase complex [K13997]
  BPNT2 (122938787): Golgi-resident adenosine 3',5'-bisphosphate 3'-phosphatase [K15759; EC 3.1.3.7]

The pathway described above: Biosynthesis of secondary metabolites - Bufo gargarizans (Asiatic toad)
KEGG pathway bgar01110

Modules complete in this genome
  C5 isoprenoid biosynthesis, mevalonate pathway (M00095)
